Published model iMB745: Reactions with no subsystem
Organism: Methanosarcina acetivorans C2A
114 reactions and 111 genes.

reaction | equation | compartment | EC | gene rule | PMID
2H3MOAOX | 23dhmb + nadp ⇌ 2h3moa + h + nadph | cytoplasm | - | ilvC [MA3790] | -
2MBCOAS | 2mbr + atp + coa → 2mbcoa + amp + ppi | cytoplasm | - | MA_RS15265 [MA2912] | -
2MOPRED | 2mop + h2o + nad → 2 h + mmal + nadh | cytoplasm | - | MA_RS15015 [MA2860] | -
ACCOAL2r | atp + coa + ppa ⇌ adp + pi + ppcoa | cytoplasm | - | MA_RS16560 [MA3168] and MA_RS18790 [MA3602] | -
ADCBHBIR | adocblhbi + h2o → 5hbc_red + adn + h | cytoplasm | - | - | -
5HBCOX | 2 5hbc_red + 2 h → 2 5hbc + h2 | cytoplasm | - | - | -
5HBCR | 5hbc + atp + fdred + h2o → 5hbc_red + adp + fdox + h + pi | cytoplasm | - | MA_RS00795 [MA0150] or MA_RS04425 [MA0849] or MA_RS22805 [MA4360] | -
MTR_BYPASS | 5hbc_red + h + mh4spt → h4spt + m5hbc | cytoplasm | - | - | -
FAE | fald + h4spt → h2o + mleneh4spt | cytoplasm | - | fae [MA3006] | -
trace_met | 0.0009 accoa + 0.044 adocblhbi + 0.00929 amp + 6e-05 coa + 0.00464 cob + 0.191 com + 5e-05 f390a + 5e-05 f390g + 0.00037 f420-2 + 0.00028 f420-3 + 0.00371 f420-4 + 0.00279 f420-5 + 9e-05 f420-6 + 1e-05 f420-7 + 0.019 f430 + 0.219 h4spt + 0.044 hspmd + 0.191 mfr(b) + 0.0204 nad + 0.00093 nadh + 0.00093 nadp + 0.00371 nadph + 0.243 ptrc + 3e-05 succoa + 0.00093 thf → trace_met | cytoplasm | - | - | -
overall | 65 atp + 0.01 carb_met + 0.04 dna_met + 65 h2o + 0.05 lipid_met + 0.63 protein_met + 0.24 rna_met + 0.04 trace_met → 65 adp + biomass_met + 65 h + 65 pi | cytoplasm | - | - | -
CM5HBCMT | com + m5hbc → 5hbc_red + h + mcom | cytoplasm | - | - | -
MSS | h2s + m5hbc → 5hbc_red + ch4s + h | cytoplasm | - | - | -
BSPRR | btnp + 2 fdox + 2 fe2 + 2 h2s → btnp-s2 + 2 fdred + 4 h | cytoplasm | - | - | -
HDR-2 | f420-2 + 4 fdred + 5 h + hsfd → cob + com + f420-2h2 + 4 fdox | cytoplasm | - | (hdrA2 [MA2868] or hdrA [MA3128]) and (hdrB [MA3126] or hdrB [MA4237]) and (hdrC [MA3127] or hdrC [MA4236]) and MA_RS15050 [MA2867] | -
ALCD22 L f420 | f420-2 + h + lald-L ⇌ f420-2h2 + mthgxl | cytoplasm | - | - | -
ALR2 f420 | f420-2h2 + mthgxl ⇌ acetol + f420-2 + h | cytoplasm | - | MA_RS02210 [MA0422] or MA_RS11895 [MA2291] or MA_RS11905 [MA2292] or MA_RS14435 [MA2756] | -
SULR2 | 3 f420-2 + 3 h2o + h2s + h ⇌ 3 f420-2h2 + so3 | cytoplasm | - | MA_RS17950 [MA3439] or MA_RS23575 [MA4520] | -
F4H2O | 2 f420-2h2 + o2 → 2 f420-2 + 2 h2o + 2 h | cytoplasm | - | MA_RS17645 [MA3381] | -
LCYSTS | h + pser-L + so3 → Lcyst + pi | cytoplasm | - | MA_RS17200 [MA3297] | -
6 deoxy 5 ketofructose 1 phosphate synthase 2 (from fdp) | fdp + mthgxl ⇌ dkfp + g3p | cytoplasm | 2.2.1.11 | MA_RS13900 [MA2666] or MA_RS20300 [MA3889] | -
DKFPASPL | aspsa + dkfp + h + nadh → dohau + g3p + nad | cytoplasm | - | MA_RS23960 [MA4591] | -
DGLY3POX | 2 fdox + g3p + h2o → 3pg + 2 fdred + 3 h | cytoplasm | - | MA_RS08900 [MA1714] | -
NIT n1p4 | 16 atp + 8 fdred + 16 h2o + n2 → 16 adp + 8 fdox + h2 + 6 h + 2 nh4 + 16 pi | cytoplasm | - | (anfK [MA1208] and anfG [MA1209] and anfD [MA1210]) or ((nifH [MA1205] or nifH [MA1213] or MA_RS08480 [MA1633] or MA_RS10570 [MA2032] or cfbC [MA3627] or nifH [MA3895]) and (MA_RS06305 [MA1212] or MA_RS06315 [MA1214] or MA_RS20335 [MA3896]) and (MA_RS06300 [MA1211] or MA_RS06320 [MA1215] or MA_RS20340 [MA3897]) and nifD [MA3898] and nifK [MA3899] and nifB [MA4195] and nifE [MA3900] and MA_RS20360 [MA3901] and (nifU [MA2717] or nifU [MA3265])) or (vnfG [MA1217] and vnfD [MA1216] and vnfK [MA1218] and (MA_RS06340 [MA1219] or MA_RS08470 [MA1631]) and (MA_RS06345 [MA1220] or MA_RS08475 [MA1632])) | -
CODH2 | co + 2 fdox + h2o → co2 + 2 fdred + 2 h | cytoplasm | - | ((cdhA [MA1016] or cdhA [MA3860] or cdhA [MA4399]) and (acsC [MA1011] or acsC [MA3865])) or (MA_RS17130 [MA3283] and (cooS [MA1309] or cooS [MA3282])) | -
GLYALDOX | 2 fdox + glyald + h2o → 2 fdred + glyc-R + 3 h | cytoplasm | - | MA_RS15525 [MA2962] or MA_RS20810 [MA3989] | -
DKFPS3 | f1p + mthgxl ⇌ dkfp + gald | cytoplasm | - | MA_RS13900 [MA2666] or MA_RS20300 [MA3889] | -
ADSL1 | dcamp ⇌ amp + fum | cytoplasm | - | purB [MA3971] | -
ADSL2 | 25aics ⇌ aicar + fum | cytoplasm | - | purB [MA3971] | -
ATPFORTRX | aicar + atp + for → adp + fprica + pi | cytoplasm | - | MA_RS01105 [MA0206] or MA_RS19220 [MA3689] | -
ALCD19x | glyald + h + nadph → glyc + nadp | cytoplasm | - | MA_RS13700 [MA2630] | -
ALCD20x | 2ppoh + nad ⇌ acetone + h + nadh | cytoplasm | - | MA_RS13700 [MA2630] | -
ASNTRS2-1 | asp-L + atp + trnaasn → amp + asntrna(asp) + ppi | cytoplasm | - | aspS [MA1684] | -
ASNTRS2-2 | asntrna(asp) + atp + gln-L + h2o → adp + asntrna + glu-L + h + pi | cytoplasm | - | gatC [MA4522] and gatA [MA4523] and gatB [MA4524] | -
APAT2 | akg + ala-B ⇌ glu-L + msa | cytoplasm | - | MA_RS15010 [MA2859] | -
DAPNH4T | glu-L + h2o + thdp → 26dap-LL + akg | cytoplasm | - | MA_RS08890 [MA1712] | -
GLUDyi | akg + h + nadph + nh4 → glu-L + h2o + nadp | cytoplasm | - | MA_RS16565 [MA3169] | -
MFRBS | 4gggaepmamfr + glu-L → h2o + mfr(b) | cytoplasm | - | - | -
MFRS10 | 4gaepmamfr + glu-L → 4ggaepmamfr + h2o | cytoplasm | - | - | -
MFRS11 | 4ggaepmamfr + glu-L → 4gggaepmamfr + h2o | cytoplasm | - | - | -
MFRS7 | 2frald + glu-L → 2mafr + akg | cytoplasm | - | - | -
MFRS8 | 2mafr + tym → aepmamfr + pi | cytoplasm | - | - | -
MFRS9 | aepmamfr + glu-L → 4gaepmamfr + h2o | cytoplasm | - | - | -
protein_met | 0.62 ala-L + 0.4 arg-L + 0.4 asn-L + 0.48 asp-L + 0.11 cys-L + 0.23 gln-L + 0.71 glu-L + 0.65 gly + 0.15 his-L + 0.66 ile-L + 0.85 leu-L + 0.59 lys-L + 0.21 met-L + 0.4 phe-L + 0.36 pro-L + 0.62 ser-L + 0.49 thr-L + 0.09 trp-L + 0.33 tyr-L + 0.62 val-L → protein_met | cytoplasm | - | - | -
ASPO2x | asp-L + nad → h + iasp + nadh | cytoplasm | - | MA_RS04980 [MA0958] | -
4 carboxymuconolactone decarboxylase | 2c25dho + h → 5odhf2a + co2 | cytoplasm | 4.1.1.44 | MA_RS02150 [MA0409] or MA_RS12840 [MA2469] | -
CODH2_SIDERXN | co + h2o → for + h | cytoplasm | - | (acsC [MA1011] or acsC [MA3865]) and (cdhA [MA1016] or cdhA [MA3860] or cdhA [MA4399]) | -
CODH3 | co + coa + mh4spt → accoa + h4spt | cytoplasm | - | (cdhD [MA1012] or cdhD [MA3864]) and (cdhC [MA1014] or cdhC [MA3862]) and (cdhB [MA1015] or cdhB [MA3861]) | -
ACACT1 | 2 accoa ⇌ aacoa + coa | cytoplasm | - | MA_RS21100 [MA4042] | -
HMGCOASi | aacoa + accoa + h2o → coa + h + hmgcoa | cytoplasm | - | MA_RS21095 [MA4041] | -
HMGCOARi | 2 h + hmgcoa + 2 nadph ⇌ coa + mev-R + 2 nadp | cytoplasm | - | hmgA [MA3073] | -
R2MMALSYN | accoa + h2o + pyr → coa + h + r2mmal | cytoplasm | - | MA_RS19760 [MA3793] | -
CTPRIBFLVTX | ctp + ribflv → cdp + fmn + h | cytoplasm | - | MA_RS02875 [MA0547] | -
CYTK5 | ctp + dcmp ⇌ cdp + dcdp | cytoplasm | - | cmk [MA1104] | -
FMNAT CTP | ctp + fmn + h → fcd + ppi | cytoplasm | - | MA_RS09475 [MA1820] | -
FMNAT GTP | fmn + gtp + h → fgd + ppi | cytoplasm | - | MA_RS09475 [MA1820] | -
CYSSr | acser + h2s ⇌ ac + cys-L + h | cytoplasm | - | cysK [MA2720] | -
DBTSr | atp + co2 + dann → adp + dtbt + 3 h + pi | cytoplasm | - | - | -
DGLYOX | glyald + h2o + nad → glyc-R + 2 h + nadh | cytoplasm | - | MA_RS15015 [MA2860] | -
DHDPRx | nad + thdp ⇌ 23dhdp + h + nadh | cytoplasm | - | dapB [MA4474] | -
DHQAT | 3dhq + nh4 → 4adhq + h2o | cytoplasm | - | - | -
4DHSS | 4adhq → 4adhs + h2o + h | cytoplasm | - | - | -
4DHSD | 4adhs + 2 h + nadh → 4as + nad | cytoplasm | - | - | -
4ASD | 4as → 4das + h2o | cytoplasm | - | - | -
ADCL2 | 4das → 4abz + h2o + h | cytoplasm | - | - | -
DHQD | 3dhq → 3dhsk + h2o | cytoplasm | - | aroD [MA4593] | -
G5SADr | glu5sa → 1pyr5c + h2o + h | cytoplasm | - | - | -
P5CRy | nadp + pro-L ⇌ 1pyr5c + 2 h + nadph | cytoplasm | - | pylD [MA0152] or proC [MA4102] | -
PYRS-1 | 1pyr5c + amet → 1pyr4m5c + ahcys + h | cytoplasm | - | pylB [MA0154] | -
PYRS-2 | 1pyr4m5c + atp + lys-L → adp + h + pi + pyr-L | cytoplasm | - | pylC [MA0153] | -
PYRTRS | atp + pyr-L + trnaala → amp + ppi + pyrtrna | cytoplasm | - | pylS [MA0155] | -
GALTNS | udpgal → galactan + h + udp | cytoplasm | - | - | -
carb_met | 0.06 galactan + 1.27 glycogen + 2.49 polyacgal + 1.6 polyglcur → carb_met | cytoplasm | - | - | -
GCC | dhlpro + nad → h + lpro + nadh | cytoplasm | - | MA_RS08565 [MA1652] | -
GGDPRED | ggdp + 3 h + 3 nadph → 3 nadp + phydp | cytoplasm | - | MA_RS07705 [MA1484] | -
GK adp | adp + glc-D → amp + g6p + h | cytoplasm | - | MA_RS18600 [MA3562] or pfkC [MA3563] | -
GTPCHIII | gtp + 3 h2o → fapy + 2 h + 2 pi | cytoplasm | - | - | -
FAPH | fapy + h2o → 25dhpp + for + h | cytoplasm | - | - | -
GTPCHIV | gtp + h2o → dhp23cp + for + ppi | cytoplasm | - | mptA [MA4517] | -
LCAD | h2o + lald-L + nad → 2 h + lac-L + nadh | cytoplasm | - | MA_RS15015 [MA2860] or MA_RS21325 [MA4086] | -
MFRS1 | dhap + h2o + pep → mfrbi1 | cytoplasm | - | - | -
MFRS2 | mfrbi1 → mfrbi2 + pi | cytoplasm | - | - | -
MFRS3 | mfrbi2 → h2o + mfrbi3 | cytoplasm | - | - | -
MFRS4 | mfrbi3 → mfrbi4 | cytoplasm | - | - | -
MFRS5 | mfrbi4 → 24sf + h2o | cytoplasm | - | - | -
MFRS6 | 24sf + atp + h + nadh → 2frald + adp + nad + pi | cytoplasm | - | - | -
NAPRTr | nicrnt + ppi ⇌ h + nac + prpp | cytoplasm | - | pncB [MA2533] | -
PRPPP | h2o + prpp → h + pi + r15bp | cytoplasm | 3.6.1 | MA_RS14970 [MA2851] | -
RBPI | r15bp ⇌ rb15bp | cytoplasm | 5.3.1.29 | MA_RS14970 [MA2851] | -
NBAHH | carn + h2o ⇌ ala-B + h + his-L | cytoplasm | - | MA_RS13815 [MA2653] | -
PPTS | ala-B + atp + ppant-R → 4ppan + amp + h + ppi | cytoplasm | - | MA_RS06635 [MA1278] | -
HCARNHYD | 4abut + h + his-L → h2o + hcarn | cytoplasm | - | MA_RS13815 [MA2653] | -
NNAT | atp + h + nicrnt → dnad + ppi | cytoplasm | - | MA_RS19440 [MA3731] | -
PFK adp | adp + f6p → amp + fdp + h | cytoplasm | - | pfkC [MA3563] | -
FBP2 | fdp + h2o → f1p + pi | cytoplasm | - | - | -
PGAMS | uacgam → h + polyacgal + udp | cytoplasm | - | - | -
PGLCURS | udpglcur → h + polyglcur + udp | cytoplasm | - | - | -
PMVD | 5pmev + h → co2 + h2o + ipp | cytoplasm | - | MA_RS03160 [MA0601] | -
IPPK | atp + ipp → adp + ipdp | cytoplasm | - | MA_RS03170 [MA0603] | -
IPDPH | h2o + ipdp ⇌ m3hdp | cytoplasm | - | - | -
OCTDPSYN | hepdp + ipdp → octdp + ppi | cytoplasm | - | MA_RS21655 [MA4150] | -
POK | atp + pant-R → adp + h + ppant-R | cytoplasm | - | MA_RS06635 [MA1278] | -
PRE2DC | dscl + 2 h → 2 co2 + ddcdscl | cytoplasm | - | - | -
PHEMES | ddcdscl + fe2 + 3 nad → 2 ac + 2 co2 + 4 h + 3 nadh + pheme | cytoplasm | - | - | -
PRMICIi | prfp ⇌ prlp | cytoplasm | - | hisA [MA0218] or MA_RS23175 [MA4435] | -
PYRFALDC | fald + h + pyr → acetol + co2 | cytoplasm | - | ilvN [MA3791] and MA_RS19755 [MA3792] | -
THRPS | atp + thr-L → adp + h + thrp | cytoplasm | - | - | -
TMPKr | atp + thmmp ⇌ adp + thmpp | cytoplasm | - | thiL [MA0069] | -
2OBUTHE2THPPTRX | 2obut + he2thpp ⇌ 2ahbut + thmpp | cytoplasm | - | MA_RS07040 [MA1354] and MA_RS10205 [MA1958] | -
PYRTHMPPTRX | h + pyr + thmpp → co2 + he2thpp | cytoplasm | - | (MA_RS07040 [MA1354] or MA_RS10205 [MA1958] or MA_RS19755 [MA3792]) and ilvN [MA3791] | -
ALACCBX | he2thpp + pyr → alac-S + thmpp | cytoplasm | - | MA_RS07040 [MA1354] and MA_RS10205 [MA1958] | -
dna_met | 0.58 datp + 0.44 dctp + 0.44 dgtp + 0.59 dttp → dna_met + 2.05 ppi | cytoplasm | - | - | -
lipid_met | 0.057 3hdpgpe + 0.214 3hdpgpg + 0.287 3hdpgpi + 0.244 3hdpgps + 0.005 dpgpe + 0.005 dpgpg + 0.027 dpgpi + 0.011 dpgps + 0.148 gdpgpi → lipid_met | cytoplasm | - | - | -
rna_met | 0.48 atp + 0.42 ctp + 0.5 gtp + 0.6 utp → 2 ppi + rna_met | cytoplasm | - | - | -